Butanoate metabolism in Raoultella ornithinolytica B6
Subsystem of AGORA2 Raoultella ornithinolytica B6, a genome-scale metabolic model of Raoultella ornithinolytica B6, version 2.01. It holds 12 reactions and 15 genes.

1. Acetyl-CoA:acetoacetyl-CoA transferase, reversible (ACACCTr), EC 2.8.3.8
   Acetoacetyl-CoA + Acetate <-> Acetoacetate + Acetyl-CoA  (cytosol)
   Genes: BN1645_RS02460 and unknown gene
   MetaNetX MNXR340

2. (R)-3-Hydroxybutanoate:NAD+ oxidoreductase (BDH), EC 1.1.1.30
   (R)-3-hydroxybutyrate + NAD+ <-> Acetoacetate + H+ + NADH  (cytosol)
   Genes: BN1645_RS05270 or BN1645_RS08840
   MetaNetX MNXR943

3. acetoin dehydrogenase complex (ACTNDH), EC 2.3.1.190
   (R)-Acetoin + CoA + NAD+ <-> Acetaldehyde + Acetyl-CoA + H+ + NADH  (cytosol)
   MetaNetX MNXR9077

4. Acetyl-CoA:butyrate-CoA transferase, reversible (BUTCTr), EC 2.8.3.8
   Acetate + Butanoyl-CoA <-> Acetyl-CoA + Butyrate  (cytosol)
   Genes: BN1645_RS02460 and unknown gene
   MetaNetX MNXR980

5. acetolactate decarboxylase (ACLDC), EC 4.1.1.5
   (S)-2-Acetolactate + H+ -> (R)-Acetoin + CO2  (cytosol)
   Genes: BN1645_RS05250
   MetaNetX MNXR79588

6. R R butanediol dehydrogenase (BTDD_RR), EC 1.1.1.4
   R R 2 3 Butanediol + NAD+ <-> (R)-Acetoin + H+ + NADH  (cytosol)
   Genes: BN1645_RS05240
   MetaNetX MNXR79587

7. acyl-CoA dehydrogenase (butanoyl-CoA) (ACOAD1), EC 1.3.8.1
   crotonoyl-CoA(4-) + H+ + NADH <-> Butanoyl-CoA + NAD+  (cytosol)
   Genes: BN1645_RS15260 or BN1645_RS02425
   MetaNetX MNXR410

8. malate decarboxylating oxidoreductase (decarboxylating) (MALDDH), EC 1.1.1.83
   D-Malate + NAD+ -> CO2 + NADH + Pyruvate  (cytosol)
   Genes: BN1645_RS11005 and BN1645_RS11005
   MetaNetX MNXR3382

9. acetoacetyl-CoA reductase reversible (PHPB2i)
   Acetoacetyl-CoA + H+ + NADPH -> (S)-3-hydroxybutanoyl-CoA(4-) + NADP+  (cytosol)
   Genes: BN1645_RS05280

10. (S)-3-Hydroxybutanoyl-coa[c] 3-epimerase (3HBCOAE), EC 5.1.2.3
   (S)-3-hydroxybutanoyl-CoA(4-) <-> (R)-3-hydroxybutanoyl-CoA(4-)  (cytosol)
   Genes: BN1645_RS00955 or BN1645_RS27140 or BN1645_RS19015
   MetaNetX MNXR6494

11. (S,S)-Butane-2,3-diol:NAD+ oxidoreductase (SBTDOX), EC 1.1.1.76
   (S,S)-2,3-Butanediol + NAD+ <-> (S)-Acetoin + H+ + NADH  (cytosol)
   Genes: BN1645_RS24090
   MetaNetX MNXR7182

12. succinate-semialdehyde dehydrogenase (NAD), reversible (SSALxr), EC 1.2.1.16, 1.2.1.24
   H2O + NAD+ + Succinic semialdehyde <-> 2 H+ + NADH + Succinate  (cytosol)
   Genes: BN1645_RS16805 or BN1645_RS07085
   MetaNetX MNXR4909